KBase model GCF_000007025.1: Transport
Organism: Rickettsia conorii str. Malish 7
17 reactions and 16 genes.
The model file names no subsystems; reactions are grouped by the subsystem or pathway that their identifiers have in BiGG, VMH, KEGG or MetaCyc, so a group may be only a fragment of its pathway.

- H+ [extracellular space] + Glycerol-3-phosphate [extracellular space] <-> H+ [cytosol] + Glycerol-3-phosphate [cytosol]. glycerol-3-phosphate transport in via proton symport, encoded by RC_RS00430.
- 0.5 O2 [cytosol] + 2.5 H+ [cytosol] + Ubiquinol-8 [cytosol] -> H2O [cytosol] + 2.5 H+ [extracellular space] + Ubiquinone-8 [cytosol]. cytochrome oxidase bo3 (ubiquinol-8: 2.5 protons), encoded by (RC_RS01470 and cydB [RC_RS01475]) or sdhC [RC_RS00875] or (RC_RS01825 and petA [RC_RS01820]).
- H+ [cytosol] + Na+ [extracellular space] <-> H+ [extracellular space] + Na+ [cytosol]. Proton sodium antiport, encoded by RC_RS08215.
- Co2+ [cytosol] <-> Co2+ [extracellular space]. cobalt transport in/out via permease (no H+), encoded by RC_RS04705.
- 0.5 O2 [cytosol] + 6 H+ [cytosol] + 2 Cytochrome c2+ [cytosol] <-> H2O [cytosol] + 4 H+ [extracellular space] + 2 Cytochrome c3+ [cytosol]. cytochrome-c oxidase (H+/e- = 2) (EC 1.9.3.1), encoded by coxB [RC_RS02820] and RC_RS01250 and ctaD [RC_RS02810].
- H+ [extracellular space] + L-Tyrosine [extracellular space] <-> H+ [cytosol] + L-Tyrosine [cytosol]. TYRt6 (EC 2.A.3.1.-), encoded by RC_RS04035 and RC_RS07710.
- H2O [cytosol] + ATP [cytosol] + BIOT [extracellular space] -> ADP [cytosol] + Phosphate [cytosol] + H+ [cytosol] + BIOT [cytosol]. Biotin ABC transporter, encoded by RC_RS03915.
- O2 [extracellular space] <-> O2 [cytosol]. O2 transport via diffusion, no gene assigned.
- CO2 [extracellular space] <-> CO2 [cytosol]. CO2 transporter via diffusion, no gene assigned.
- Sulfate [extracellular space] + H+ [extracellular space] -> Sulfate [cytosol] + H+ [cytosol]. sulfate transport in via proton symport (EC 2.A.53.-.-), no gene assigned.
- Cl- [extracellular space] -> Cl- [cytosol]. chlorideion transport out via diffusion, no gene assigned.
- H2O [cytosol] + ATP [cytosol] + Cu2+ [extracellular space] -> ADP [cytosol] + Phosphate [cytosol] + Cu2+ [cytosol] + H+ [cytosol]. Copper transport via ABC system, no gene assigned.
- NH3 [extracellular space] -> NH3 [cytosol]. Ammonia transport via diffusion, no gene assigned.
- H2O [cytosol] + ATP [cytosol] + Mg [extracellular space] -> ADP [cytosol] + Phosphate [cytosol] + H+ [cytosol] + Mg [cytosol]. Mg2+-importing ATPase (EC 3.6.3.2, 7.2.2.m), no gene assigned.
- Mg [cytosol] <-> Mg [extracellular space]. magnesium transport in/out via permease (no H+) (EC 1.A.35.-.-), encoded by RC_RS04705.
- L-Proline [cytosol] <-> L-Proline [extracellular space]. EX_pro_L_e, encoded by RC_RS06565 and RC_RS06570.
- H+ [extracellular space] + L-Proline [extracellular space] <-> H+ [cytosol] + L-Proline [cytosol]. L-proline transport in via proton symport, encoded by RC_RS06565 and RC_RS06570.

Genes: RC_RS00430, RC_RS01470, cydB, sdhC, RC_RS01825, petA, RC_RS06565, RC_RS06570, RC_RS08215, RC_RS04705, coxB, RC_RS01250, ctaD, RC_RS04035, RC_RS07710, RC_RS03915